m9-EX_fru_e:10.0Context_Model (extrevaro/e-merlin), a genome-scale metabolic model of Escherichia coli str. K-12 substr. MG1655: subsystems with one or two reactions
The model file names no subsystems; reactions are grouped by the subsystem or pathway that their identifiers have in BiGG, VMH, KEGG or MetaCyc, so a group may be only a fragment of its pathway.

1. 3-oxoadipyl-CoA thiolase, EC 2.3.1.16, 2.3.1.174
   CoA + 3-Oxoadipyl-CoA → Acetyl-CoA + Succinyl-CoA  (cytosol)
   Genes: paaJ
Subsystem: Benzoate degradation

1. Catalase, EC 1.11.1.21, 1.11.1.6
   2 Hydrogen peroxide → 2 H2O + O2  (cytosol)
   Genes: katE or katG Closed in the default model.
Subsystem: ROS Detoxification

1. Betaine-aldehyde dehydrogenase, EC 1.2.1.8
   Betaine aldehyde + H2O + NAD+ → Glycine betaine + 2 H+ + NADH  (cytosol)
   Genes: betB
Subsystem: Glycine, serine and threonine metabolism

1. Betaine-aldehyde dehydrogenase, EC 1.2.1.8
   Betaine aldehyde + H2O + NADP+ → Glycine betaine + 2 H+ + NADPH  (cytosol)
   Genes: betB
Subsystem: Alternate Carbon and Nitrogen source, Amines and Polyamines Metabolism

1. HCO3 equilibration reaction, EC 4.2.1.1
   CO2 + H2O ⇌ H+ + Bicarbonate  (cytosol)
   Genes: can or cynT
Subsystem: Butanoate metabolism

1. Selenophosphate synthase, EC 2.7.9.3
   ATP C10H12N5O13P3 + H2O + Selenide → AMP C10H12N5O7P + Phosphate + Selenophosphate  (cytosol)
   Genes: selD
Subsystem: Selenoamino acid metabolism